blankName (saracardoso/Metabolic_Models): Omega-6 fatty acid metabolism
Organism: Homo sapiens
39 reactions and 38 genes.

1. MAR02368, EC 1.14.19.3
   H+ + linoleoyl-CoA + NADPH + O2 => gamma-linolenoyl-CoA + 2 H2O + NADP+  (cytosol)
   Genes: FADS2 or FADS1 or FADS3
   KEGG R03814; MetaNetX MNXR108447

2. MAR02371, EC 2.3.1.199
   gamma-linolenoyl-CoA + H+ + malonyl-CoA => 3-oxo-dihomo-gamma-linolenoyl-CoA + CO2 + CoA  (cytosol)
   Genes: ELOVL5 or ELOVL1 or ELOVL4 or ELOVL3 or ELOVL7 or ELOVL6 or ELOVL2
   Evidence: PMID 10970790, 10970790
   MetaNetX MNXR103788

3. MAR02374
   3-oxo-dihomo-gamma-linolenoyl-CoA + H+ + NADPH => 3(S)-hydroxy-dihomo-gamma-linolenoyl-CoA + NADP+  (cytosol)

4. MAR02376
   3(S)-hydroxy-dihomo-gamma-linolenoyl-CoA => H2O + trans-2-cis,cis,cis-8,11,14-eicosatetraenoyl-CoA  (cytosol)

5. MAR02378, EC 1.3.1.93
   H+ + NADPH + trans-2-cis,cis,cis-8,11,14-eicosatetraenoyl-CoA => dihomo-gamma-linolenoyl-CoA + NADP+  (cytosol)
   Genes: TECR or TECRL
   Evidence: PMID 10970790, 10970790
   MetaNetX MNXR103789

6. MAR02380, EC 1.14.19.-
   dihomo-gamma-linolenoyl-CoA + H+ + NADPH + O2 => arachidonyl-CoA + 2 H2O + NADP+  (cytosol)
   Genes: FADS2 or FADS1 or FADS3 Closed in the default model.

7. MAR02383, EC 2.3.1.199
   arachidonyl-CoA + H+ + malonyl-CoA => 3-oxo-docosa-7,10,13,16-all-cis-tetraenoyl-CoA + CO2 + CoA  (cytosol)
   Genes: ELOVL5 or ELOVL1 or ELOVL4 or ELOVL3 or ELOVL7 or ELOVL6 or ELOVL2
   Evidence: PMID 10970790, 10970790
   MetaNetX MNXR103807, MNXR119827 Closed in the default model.

8. MAR02387, EC 1.1.1.330
   3-oxo-docosa-7,10,13,16-all-cis-tetraenoyl-CoA + H+ + NADPH => 3(S)-hydroxy-docosa-7,10,13,16-all-cis-tetraenoyl-CoA + NADP+  (cytosol)
   Genes: HSD17B12
   Evidence: PMID 10970790, 10970790
   MetaNetX MNXR103808 Closed in the default model.

9. MAR02389, EC 4.2.1.134
   3(S)-hydroxy-docosa-7,10,13,16-all-cis-tetraenoyl-CoA => (2E,7Z,10Z,13Z,16Z)-docosapentaenoyl-CoA + H2O  (cytosol)
   Genes: HACD3 or HIGD2A or HACD1 or HACD4 or HACD2
   Evidence: PMID 10970790, 10970790
   MetaNetX MNXR103809 Closed in the default model.

10. MAR02391
   (2E,7Z,10Z,13Z,16Z)-docosapentaenoyl-CoA + H+ + NADPH => (7Z,10Z,13Z,16Z)-docosatetraenoyl-CoA + NADP+  (cytosol)
   Rhea 39332, 39331 Closed in the default model.

11. MAR02393
   (7Z,10Z,13Z,16Z)-docosatetraenoyl-CoA + H+ + NADPH + O2 => (4Z,7Z,10Z,13Z,16Z)-docosapentaenoyl-CoA + 2 H2O + NADP+  (cytosol)

12. MAR02395, EC 2.3.1.199
   (7Z,10Z,13Z,16Z)-docosatetraenoyl-CoA + H+ + malonyl-CoA => 3-oxo-tetracosa-9,12,15,18-all-cis-tetraenoyl-CoA + CO2 + CoA  (cytosol)
   Genes: ELOVL5 or ELOVL1 or ELOVL4 or ELOVL3 or ELOVL7 or ELOVL6 or ELOVL2

13. MAR02397, EC 1.1.1.330
   3-oxo-tetracosa-9,12,15,18-all-cis-tetraenoyl-CoA + H+ + NADPH => 3(S)-hydroxy-tetracosa-12,15,18,21-all-cis-tetraenoyl-CoA + NADP+  (cytosol)
   Genes: HSD17B12
   Evidence: PMID 10970790, 10970790
   MetaNetX MNXR103810

14. MAR02399, EC 4.2.1.134
   3(S)-hydroxy-tetracosa-12,15,18,21-all-cis-tetraenoyl-CoA => 2-trans-9,12,15,18-all-cis-tetracosapentaenoyl-CoA + H2O  (cytosol)
   Genes: HACD3 or HIGD2A or HACD1 or HACD4 or HACD2
   Evidence: PMID 10970790, 10970790
   MetaNetX MNXR103811

15. MAR02401, EC 1.3.1.93
   2-trans-9,12,15,18-all-cis-tetracosapentaenoyl-CoA + H+ + NADPH => (9Z,12Z,15Z,18Z)-tetracosatetraenoyl-CoA + NADP+  (cytosol)
   Genes: TECR or TECRL
   Evidence: PMID 10970790, 10970790
   MetaNetX MNXR103806

16. MAR02403
   (9Z,12Z,15Z,18Z)-tetracosatetraenoyl-CoA + H+ + NADPH + O2 => (6Z,9Z,12Z,15Z,18Z)-tetracosapentaenoyl-CoA + 2 H2O + NADP+  (cytosol) Closed in the default model.

17. MAR02415, EC 2.3.1.199
   dihomo-gamma-linolenoyl-CoA + H+ + malonyl-CoA => 3-oxo-docosa-cis,cis,cis-10,13,16-trienoyl-CoA + CO2 + CoA  (cytosol)
   Genes: ELOVL5 or ELOVL1 or ELOVL4 or ELOVL3 or ELOVL7 or ELOVL6 or ELOVL2
   Evidence: PMID 10970790, 10970790
   MetaNetX MNXR103816

18. MAR02417, EC 1.1.1.330
   3-oxo-docosa-cis,cis,cis-10,13,16-trienoyl-CoA + H+ + NADPH => 3(S)-hydroxy-10,13,16-all-cis-docosatrienoyl-CoA + NADP+  (cytosol)
   Genes: HSD17B12
   Evidence: PMID 10970790, 10970790
   MetaNetX MNXR103817

19. MAR02419, EC 4.2.1.134
   3(S)-hydroxy-10,13,16-all-cis-docosatrienoyl-CoA => H2O + trans,cis,cis,cis-2,10,13,16-docosatetraenoyl-CoA  (cytosol)
   Genes: HACD3 or HIGD2A or HACD1 or HACD4 or HACD2
   Evidence: PMID 10970790, 10970790
   MetaNetX MNXR103818

20. MAR02421, EC 1.3.1.93
   H+ + NADPH + trans,cis,cis,cis-2,10,13,16-docosatetraenoyl-CoA => 10,13,16-docosatrienoyl-CoA + NADP+  (cytosol)
   Genes: TECR or TECRL
   Evidence: PMID 10970790, 10970790
   MetaNetX MNXR103819

21. MAR02408, EC 1.3.3.6
   (6Z,9Z,12Z,15Z,18Z)-tetracosapentaenoyl-CoA + O2 => H2O2 + trans-2-all-cis-6,9,12,15,18-tetracosahexaenoyl-CoA  (peroxisome)
   Genes: ACOX3 or ACOX1
   Evidence: PMID 11734209, 11734209

22. MAR02409, EC 4.2.1.17
   H2O + trans-2-all-cis-6,9,12,15,18-tetracosahexaenoyl-CoA => 3(S)-hydroxy-tetracosa-6,9,12,15,18-all-cis-pentaenoyl-CoA  (peroxisome)
   Genes: HADHA and EHHADH and ECI1 and ECI2
   Evidence: PMID 11734209, 11734209

23. MAR02410, EC 1.1.1.35, 1.1.1.211
   3(S)-hydroxy-tetracosa-6,9,12,15,18-all-cis-pentaenoyl-CoA + NAD+ => 3-oxo-all-cis-6,9,12,15,18-tetracosapentaenoyl-CoA + H+ + NADH  (peroxisome)
   Genes: ACAA1 and EHHADH and HSD17B4
   Evidence: PMID 11734209, 11734209

24. MAR02411, EC 2.3.1.16
   3-oxo-all-cis-6,9,12,15,18-tetracosapentaenoyl-CoA + CoA => (4Z,7Z,10Z,13Z,16Z)-docosapentaenoyl-CoA + acetyl-CoA  (peroxisome)
   Genes: ACAA1 and MYO5B
   Evidence: PMID 11734209, 11734209
   KEGG R07953

25. MAR02423, EC 2.3.1.199
   H+ + linoleoyl-CoA + malonyl-CoA => 3-oxoeicosa-cis,cis-11,14-dienoyl-CoA + CO2 + CoA  (cytosol)
   Genes: ELOVL5 or ELOVL1 or ELOVL4 or ELOVL3 or ELOVL7 or ELOVL6 or ELOVL2
   Evidence: PMID 10970790, 10970790
   MetaNetX MNXR103812

26. MAR02426, EC 1.1.1.330
   3-oxoeicosa-cis,cis-11,14-dienoyl-CoA + H+ + NADPH => (3S)-hydroxy-eicosa-cis,cis-11,14-dienoyl-CoA + NADP+  (cytosol)
   Genes: HSD17B12
   Evidence: PMID 10970790, 10970790
   MetaNetX MNXR103813

27. MAR02428, EC 4.2.1.134
   (3S)-hydroxy-eicosa-cis,cis-11,14-dienoyl-CoA => H2O + trans,cis,cis-2,11,14-eicosatrienoyl-CoA  (cytosol)
   Genes: HACD3 or HIGD2A or HACD1 or HACD4 or HACD2
   Evidence: PMID 10970790, 10970790
   MetaNetX MNXR103814

28. MAR02430, EC 1.3.1.93
   H+ + NADPH + trans,cis,cis-2,11,14-eicosatrienoyl-CoA => (11Z,14Z)-eicosadienoyl-CoA + NADP+  (cytosol)
   Genes: TECR or TECRL
   Evidence: PMID 10970790, 10970790
   MetaNetX MNXR103815

29. MAR02433, EC 2.3.1.199
   (11Z,14Z)-eicosadienoyl-CoA + H+ + malonyl-CoA => 3-oxodocasa-cis,cis-13,16-dienoyl-CoA + CO2 + CoA  (cytosol)
   Genes: ELOVL5 or ELOVL1 or ELOVL4 or ELOVL3 or ELOVL7 or ELOVL6 or ELOVL2
   Evidence: PMID 10970790, 10970790
   MetaNetX MNXR103812

30. MAR02434, EC 1.1.1.330
   3-oxodocasa-cis,cis-13,16-dienoyl-CoA + H+ + NADPH => (3S)-hydroxy-docasa-cis,cis-13,16-dienoyl-CoA + NADP+  (cytosol)
   Genes: HSD17B12
   Evidence: PMID 10970790, 10970790
   MetaNetX MNXR103813

31. MAR02435, EC 4.2.1.134
   (3S)-hydroxy-docasa-cis,cis-13,16-dienoyl-CoA => H2O + trans,cis,cis-2,13,16-docasatrienoyl-CoA  (cytosol)
   Genes: HACD3 or HIGD2A or HACD1 or HACD4 or HACD2
   Evidence: PMID 10970790, 10970790
   MetaNetX MNXR103814

32. MAR02436, EC 1.3.1.93
   H+ + NADPH + trans,cis,cis-2,13,16-docasatrienoyl-CoA => (13Z,16Z)-docosadienoyl-CoA + NADP+  (cytosol)
   Genes: TECR or TECRL
   Evidence: PMID 10970790, 10970790
   MetaNetX MNXR103815

33. MAR03452, EC 1.3.8.7, 1.3.8.8, 1.3.8.9, 1.3.99.-
   FAD + gamma-linolenoyl-CoA => (2E,6Z,9Z,12Z)-octadecatetraenoyl-CoA + FADH2  (mitochondria)
   Genes: ACADVL or ACADL or ACADM or ACAD9
   Evidence: PMID 10407780, 7775433

34. MAR03453, EC 4.2.1.17
   (2E,6Z,9Z,12Z)-octadecatetraenoyl-CoA + H2O => 3(S)-hydroxy-(6Z,9Z,12Z)-octadecatrienoyl-CoA  (mitochondria)
   Genes: HADHA and EHHADH and ECHS1
   Evidence: PMID 10407780, 7775433

35. MAR03454, EC 1.1.1.35, 1.1.1.211
   3(S)-hydroxy-(6Z,9Z,12Z)-octadecatrienoyl-CoA + NAD+ <=> 3-oxo-(6Z,9Z,12Z)-octadecatrienoyl-CoA + H+ + NADH  (mitochondria)
   Genes: HSD17B10 and HADHA and HADH
   Evidence: PMID 10407780, 7775433

36. MAR03455, EC 2.3.1.16, 1.1.1.211
   (4Z,7Z,10Z)-hexadecatrienoyl-CoA + acetyl-CoA <=> 3-oxo-(6Z,9Z,12Z)-octadecatrienoyl-CoA + CoA  (mitochondria)
   Genes: HADHA and HADHB and ACAA2
   Evidence: PMID 10407780, 7775433

37. MAR03456, EC 1.3.8.7, 1.3.8.8, 1.3.8.9, 1.3.99.-
   (4Z,7Z,10Z)-hexadecatrienoyl-CoA + O2 => (2E,4Z,7Z,10Z)-hexadecatetraenoyl-CoA + H2O2  (mitochondria)
   Genes: ACADVL or ACADL or ACADM or ACAD9
   Evidence: PMID 10407780, 7775433

38. MAR03457, EC 1.3.1.34
   (2E,4Z,7Z,10Z)-hexadecatetraenoyl-CoA + H+ + NADPH <=> (3Z,7Z,10Z)-hexadecatrienoyl-CoA + NADP+  (mitochondria)
   Genes: DECR1 or DECR2
   Evidence: PMID 10407780, 7775433

39. MAR03458, EC 5.3.3.8
   (3Z,7Z,10Z)-hexadecatrienoyl-CoA => trans,cis,cis-2,7,10-hexadecatrienoyl-CoA  (mitochondria)
   Genes: ECI1 or ECI2
   Evidence: PMID 10407780, 7775433

Genes: FADS2, FADS1, FADS3, ELOVL5, ELOVL1, ELOVL4, ELOVL3, ELOVL7, ELOVL6, ELOVL2, TECR, TECRL, HSD17B12, HACD3, HIGD2A, HACD1, HACD4, HACD2, ACOX3, ACOX1, HADHA, EHHADH, ECI1, ECI2, ACAA1, HSD17B4, MYO5B, ACADVL, ACADL, ACADM, ACAD9, ECHS1, HSD17B10, HADH, HADHB, ACAA2, DECR1, DECR2